One subsystem of AGORA2 Salmonella enterica subsp enterica serovar Typhi str CT18, a genome-scale metabolic model of Salmonella enterica subsp enterica serovar Typhi str CT18, version 2.01: 7 reactions and 8 genes.

- 4-hydroxybenzoate + H+ <=> CO2 + Phenol in the cytosol. 4 hydroxybenzoate carboxy lyase phenol forming, encoded by STY4708.
- Aryl dialkyl phosphate + H2O <=> Dialkyl phosphate + H+ + Phenol in the cytosol. Aryl dialkyl phosphate hydrolase, encoded by STY0471.
- anthranilate + ATP <=> N-Adenylylanthranilate + Diphosphate in the cytosol. ATP:anthranilate N-adenylyltransferase, encoded by NP_454821.1 or STY0237.
- 4-Aminobenzoate + 2 H+ + NADPH + O2 => 4-Aminophenol + CO2 + H2O + NADP+ in the cytosol. 4-aminobenzoate,NADPH:oxygen oxidoreductase (1-hydroxylating, decarboxylating), encoded by NP_455596.1 or STY1131.
- 4-Aminobenzoate + 2 H+ + NADH + O2 => 4-Aminophenol + CO2 + H2O + NAD+ in the cytosol. 4-aminobenzoate,NADH:oxygen oxidoreductase (1-hydroxylating, decarboxylating), encoded by NP_455596.1 or STY1131.
- Benzamide + H2O => benzoate + Ammonium in the cytosol. Acylamide aminohydrolase (EC 3.5.1.4), encoded by STY0353.
- Dihydrophloroglucinol + H2O <=> 3-Hydroxy-5-oxohexanoate + H+ in the cytosol. Dihydrophloroglucinol hydrolase, encoded by STY2233.

Subsystem: Aminobenzoate degradation